# Phosphatidylethanolamine Biosynthesis PE(20:1(11Z)/14:1(9Z)) (PW168575)

Organism: Rattus norvegicus
Category: Metabolic
Propagated by homology from PW016305

## Summary
Phosphatidylethanolamines (PE) are a class of phospholipids that incorporate a phosphoric acid headgroup into a diacylglycerol backbone. They are the second most abundant phospholipid in eukaryotic cell membranes, and contrary to phosphatidylcholine, it is concentrated with phosphatidylserine in the cell membrane's inner leaflet. In Homo sapiens, there exist two phosphatidylethanolamine biosynthesis pathways. In the visualization, all enzymes that are dark green in colour are membrane-localized. The first pathway synthesizes phosphatidylethanolamine from ethanolamine via the Kennedy pathway. First, the cytosol-localized enzyme choline/ethanolamine kinase catalyzes the conversion of choline into phosphocholine. Second, choline-phosphate cytidylyltransferase, localized to the endoplasmic reticulum membrane, catalyzes the conversion of phosphocholine to CDP-choline. Last, choline/ethanolaminephosphotransferase catalyzes phosphatidylcholine biosynthesis from CDP-choline. It requires either magnesium or manganese ions as cofactors. Phosphatidylethanolamine is also synthesized from phosphatidylserine at the mitochondrial inner membrane by phosphatidylserine decarboxylase. Phosphatidylserine, itself, is synthesized using a base-exchange reaction with phosphatidylcholine. This reaction is catalyzed by phosphatidylserine synthase which is located in the endoplasmic reticulum membrane.

## Proteins
Choline/ethanolamine kinase; Choline-phosphate cytidylyltransferase B; PhosphatidylSerine SYnthase; Choline/EthanolaminePhosphoTransferase

## Genes in the diagram
Etnk2, Pcyt1b, Ptdss1, Pisd, Selenoi

## Metabolites
Adenosine diphosphate; Adenosine triphosphate; Carbon dioxide; CDP-ethanolamine; Choline; Cytidine monophosphate; Cytidine triphosphate; DG(20:1(11Z)/14:1(9Z)/0:0); Ethanolamine; Hydrogen Ion; L-Serine; O-Phosphoethanolamine; PC(20:1(11Z)/14:1(9Z)); PE(20:1(11Z)/14:1(9Z)); Phosphatidylcholine; PS(20:1(11Z)/14:1(9Z)); Pyrophosphate

## Reactions among these elements
1. Ethanolamine + Adenosine triphosphate => O-Phosphoethanolamine + Adenosine diphosphate + Hydrogen Ion; catalysed by Choline/ethanolamine kinase (Chka)
2. CDP-ethanolamine + DG(20:1(11Z)/14:1(9Z)/0:0) => Cytidine monophosphate + PE(20:1(11Z)/14:1(9Z)); catalysed by Choline/ethanolaminephosphotransferase
3. PC(20:1(11Z)/14:1(9Z)) + L-Serine => Choline + PS(20:1(11Z)/14:1(9Z)); catalysed by Phosphatidylserine synthase
4. PS(20:1(11Z)/14:1(9Z)) => PE(20:1(11Z)/14:1(9Z)) + Carbon dioxide; catalysed by Phosphatidylserine decarboxylase